One subsystem of AGORA 1.03 Bifidobacterium animalis lactis DSM 10140, a genome-scale metabolic model of Bifidobacterium animalis lactis DSM 10140: 16 reactions and 7 genes.

- Citrate <=> Isocitrate in the cytosol. Aconitase (EC 4.2.1.3), encoded by 555970.12.peg.1148.
- cis-Aconitate + Water <=> Isocitrate in the cytosol. aconitase (half-reaction B, Isocitrate hydro-lyase) (EC 4.2.1.3), encoded by 555970.12.peg.1148.
- Isocitrate + Nicotinamide adenine dinucleotide phosphate => 2-Oxoglutarate + carbon dioxide + Nicotinamide adenine dinucleotide phosphate - reduced in the cytosol. Isocitrate Dehydrogenase (NADP), encoded by 555970.12.peg.784.
- Citrate <=> cis-Aconitate + Water in the cytosol. aconitase (half-reaction A, Citrate hydro-lyase) (EC 4.2.1.3), encoded by 555970.12.peg.1148.
- Citrate + Coenzyme A + proton <=> Acetyl-CoA + Water + Oxaloacetate in the cytosol. Oxaloacetate synthase, reversible, encoded by 555970.12.peg.554.
- (S)-malate(2-) + Nicotinamide adenine dinucleotide <=> proton + Nicotinamide adenine dinucleotide - reduced + Oxaloacetate in the cytosol. Malate Dehydrogenase (EC 1.1.1.299, 1.1.1.37), no gene assigned.
- ATP + Oxaloacetate => ADP + carbon dioxide + Phosphoenolpyruvate in the cytosol. phosphoenolpyruvate carboxykinase (EC 4.1.1.49), no gene assigned.
- Flavin adenine dinucleotide reduced + Ubiquinone-8 <=> Flavin adenine dinucleotide oxidized + Ubiquinol-8 in the cytosol. succinate dehyrdogenase, encoded by 555970.12.peg.1083 and 555970.12.peg.1082.
- Fumarate + Menaquinol 8 => Menaquinone 8 + Succinate in the cytosol. fumarate reductase, encoded by (555970.12.peg.1083 and 555970.12.peg.1082) or 555970.12.peg.1082.
- Menaquinone 8 + Succinate => Fumarate + Menaquinol 8 in the cytosol. succinate dehydrogenase (irreversible) (menaquinone8), encoded by 555970.12.peg.1082 and 555970.12.peg.1083.
- 2-Demethylmenaquinol 8 + Fumarate => 2-Demethylmenaquinone 8 + Succinate in the cytosol. fumarate reductase (EC 1.3.99.1), encoded by (555970.12.peg.1083 and 555970.12.peg.1082) or 555970.12.peg.1082.
- Flavin adenine dinucleotide oxidized + Succinate <=> Flavin adenine dinucleotide reduced + Fumarate in the cytosol. succinate dehydrogenase (EC 1.3.5.1), encoded by 555970.12.peg.1083 and 555970.12.peg.1082.
- Fumarate + Ubiquinol-8 => Ubiquinone-8 + Succinate in the cytosol. fumarate reductase, no gene assigned.
- Ubiquinone-8 + Succinate => Fumarate + Ubiquinol-8 in the cytosol. succinate dehydrogenase (irreversible), encoded by (555970.12.peg.1083 and 555970.12.peg.1082) or 555970.12.peg.1082.
- Fumarate + Water <=> (S)-malate(2-) in the cytosol. Fumarase (EC 4.2.1.2), no gene assigned.
- ATP + Coenzyme A + Succinate <=> ADP + hydrogenphosphate + Succinyl-CoA in the cytosol. succinyl-CoA synthetase (ADP-forming) (EC 6.2.1.5), encoded by 555970.12.peg.830 and 555970.12.peg.831.

Genes: 555970.12.peg.1148, 555970.12.peg.1083, 555970.12.peg.1082, 555970.12.peg.784, 555970.12.peg.554, 555970.12.peg.830, 555970.12.peg.831

Subsystem: Citric acid cycle